# Streptomycin biosynthesis - Thalassolituus oleivorans R6-15
KEGG pathway tor00521
Organism: Thalassolituus oleivorans R6-15 (Prokaryotes > Bacteria > other Gammaproteobacteria > Thalassolituus)
Genes are placed on KEGG's reference pathway by orthology. The organism may not use every step.
Class: Metabolism > Biosynthesis of other secondary metabolites

Streptomycin is an aminocyclitol-aminoglycoside antibiotic produced by Streptomyces griseus. Streptomycin consists of aminocyclitol (streptidine), 6-deoxyhexose (streptose), and N-methyl-L-glucosamine moieties, which are formed by independent biosynthetic pathways. All of the moieties are derived from D-glucose. The streptidine moiety is synthesized via myo-inositol, which is then oxidized at C-1 and transaminated to give scyllo-inosamine. After phosphorylation, the compound is transamidinated by arginine. The same procedure is repeated at the C-3 position. The streptose moiety is made from D-glucose via a dTDP-glucose pathway. The exact biosynthetic route for the N-methyl-L-glucosamine moiety is unknown, though the biosynthetic gene cluster have been proposed.

dTDP-L-Rha biosynthesis, Glc-1P => dTDP-L-Rha (module M00793, complete in this genome):
1) D-Glucose 1-phosphate => dTDP-glucose. dTTP + D-Glucose 1-phosphate <=> Diphosphate + dTDP-glucose (R02328, EC 2.7.7.24). Catalysed by glucose-1-phosphate thymidylyltransferase: R615_04975, R615_06335.
2) dTDP-glucose => dTDP-4-oxo-6-deoxy-D-glucose. dTDP-glucose <=> dTDP-4-oxo-6-deoxy-D-glucose + H2O (R06513, EC 4.2.1.46). Catalysed by dTDP-glucose 4,6-dehydratase: R615_04970, R615_06330.
3) dTDP-4-oxo-6-deoxy-D-glucose <=> dTDP-4-dehydro-beta-L-rhamnose (R06514, EC 5.1.3.13). Catalysed by dTDP-4-dehydrorhamnose 3,5-epimerase: R615_04980.
4) dTDP-4-dehydro-beta-L-rhamnose => dTDP-L-rhamnose. dTDP-L-rhamnose + NADP+ <=> dTDP-4-dehydro-beta-L-rhamnose + NADPH + H+ (R02777, EC 1.1.1.133). Catalysed by dTDP-4-dehydrorhamnose reductase: R615_14030, R615_04985.

Further reactions:
- D-Glucose 1-phosphate <=> D-Glucose 6-phosphate (R08639, EC 5.4.2.2). Catalysed by phosphoglucomutase: R615_08860; phosphomannomutase / phosphoglucomutase: R615_00930.
- 1D-myo-Inositol 3-phosphate => myo-Inositol. 1D-myo-Inositol 3-phosphate + H2O <=> myo-Inositol + Orthophosphate (R01187, EC 3.1.3.25). Catalysed by myo-inositol-1(or 4)-monophosphatase: R615_15710, R615_12670.

Compounds on the reference map, across all species:
D-Glucose; D-Glucose 6-phosphate; D-Glucose 1-phosphate; myo-Inositol; Streptomycin; dTDP-4-dehydro-beta-L-rhamnose; 2,4,6/3,5-Pentahydroxycyclohexanone; dTDP-glucose; Streptidine 6-phosphate; Streptomycin 6-phosphate; 1-Amino-1-deoxy-scyllo-inositol; Dihydrostreptomycin 6-phosphate; 1-Amino-1-deoxy-scyllo-inositol 4-phosphate; 1-Guanidino-1-deoxy-scyllo-inositol 4-phosphate; 1D-1-Guanidino-3-amino-1,3-dideoxy-scyllo-inositol; dTDP-L-rhamnose; dTDP-L-dihydrostreptose; 1D-myo-Inositol 3-phosphate; 1-Guanidino-1-deoxy-scyllo-inositol; 1D-1-Guanidino-1-deoxy-3-dehydro-scyllo-inositol; O-(1->4)-alpha-L-Dihydrostreptosyl-streptidine 6-phosphate; NDP-N-methyl-L-glucosamine; N1-Amidinostreptamine 6-phosphate; dTDP-4-oxo-6-deoxy-D-glucose

Modules complete in this genome:
- dTDP-L-Rha biosynthesis, Glc-1P => dTDP-L-Rha (M00793)

Related pathways:
- Polyketide sugar unit biosynthesis
